AGORA2 Enterococcus faecalis B1921: Pyrimidine synthesis
Organism: Enterococcus faecalis B1921
22 reactions and 16 genes.

reaction | equation | compartment | EC | gene rule | PMID
CBPS: Carbamoyl-Phosphate Synthase (Glutamine-Hydrolysing) | 2 ATP + L-glutamine + Water + Bicarbonate -> 2 ADP + Carbamoyl phosphate + L-glutamate + 2 proton + hydrogenphosphate | cytosol | 6.3.5.5 | 1157382.3.1524_1.peg or 1157382.3.1525_4.peg | -
ASPCT: aspartate carbamoyltransferase | L-aspartate + Carbamoyl phosphate -> N-Carbamoyl-L-aspartate + proton + hydrogenphosphate | cytosol | 2.1.3.2 | 1157382.3.1527_5.peg | -
DHORTS: Dihydroorotase | (S)-dihydroorotate + Water <-> N-Carbamoyl-L-aspartate + proton | cytosol | 3.5.2.3 | 1157382.3.1526_6.peg | -
CTPS2: CTP Synthase (Glutamine) | ATP + L-glutamine + Water + UTP -> ADP + CTP + L-glutamate + 2 proton + hydrogenphosphate | cytosol | 6.3.4.2 | 1157382.3.1043_19.peg | -
DHORDfum: Fumarate dependent DHORD | (S)-dihydroorotate + Fumarate -> Orotate + Succinate | cytosol | 1.3.98.1 | 1157382.3.2053_8.peg or 1157382.3.281_9.peg | -
OROTPT: Orotidine-5-phosphate pyrophosphate phosphoribosyltransferase | Orotate + 5-Phospho-alpha-D-ribose 1-diphosphate -> Orotidine 5-phosphate + Diphosphate | cytosol | 2.4.2.10 | 1157382.3.1520_13.peg | -
OMPDC: Orotidine-5-Phosphate Decarboxylase | proton + Orotidine 5-phosphate -> Carbon dioxide + UMP | cytosol | 4.1.1.23 | 1157382.3.1521_14.peg | -
URIK1: Uridine Kinase (ATP:Uridine) | ATP + Uridine -> ADP + proton + UMP | cytosol | 2.7.1.213, 2.7.1.48 | SO7_RS07240 | -
URIK10: cytidine kinase (dCTP:Cytidine) | Cytidine + dCTP -> CMP + dCDP + proton | cytosol | 2.7.1.48 | SO7_RS07240 | -
URIK11: cytidine kinase (dUTP:Cytidine) | Cytidine + dUTP -> CMP + dUDP + proton | cytosol | 2.7.1.48 | SO7_RS07240 | -
URIK12: cytidine kinase (dATP:Cytidine) | Cytidine + dATP -> CMP + dADP + proton | cytosol | 2.7.1.48 | SO7_RS07240 | -
URIK13: cytidine kinase (dGTP:Cytidine) | Cytidine + dGTP -> CMP + dGDP + proton | cytosol | 2.7.1.48 | SO7_RS07240 | -
URIK14: cytidine kinase (dTTP:Cytidine) | Cytidine + dTTP -> CMP + dTDP + proton | cytosol | 2.7.1.48 | SO7_RS07240 | -
URIK2: uridine kinase (GTP:Uridine) | GTP + Uridine -> GDP + proton + UMP | cytosol | 2.7.1.48 | SO7_RS07240 | -
URIK3: uridine kinase (ITP:Uridine) | ITP(3-) + Uridine -> proton + IDP(3-) + UMP | cytosol | 2.7.1.48 | SO7_RS07240 | -
URIK4: uridine kinase (UTP:Uridine) | Uridine + UTP -> proton + UDP + UMP | cytosol | 2.7.1.48 | SO7_RS07240 | -
URIK5: uridine kinase (dCTP:Uridine) | dCTP + Uridine -> dCDP + proton + UMP | cytosol | 2.7.1.48 | SO7_RS07240 | -
URIK6: uridine kinase (dUTP:Uridine) | dUTP + Uridine -> dUDP + proton + UMP | cytosol | 2.7.1.48 | SO7_RS07240 | -
URIK7: uridine kinase (dATP:Uridine) | dATP + Uridine -> dADP + proton + UMP | cytosol | 2.7.1.48 | SO7_RS07240 | -
URIK8: uridine kinase (dGTP:Uridine) | dGTP + Uridine -> dGDP + proton + UMP | cytosol | 2.7.1.48 | SO7_RS07240 | -
URIK9: uridine kinase (dTTP:Uridine) | dTTP + Uridine -> dTDP + proton + UMP | cytosol | 2.7.1.48 | SO7_RS07240 | -
YUMPS: yUMP synthetase | alpha-D-Ribose 5-phosphate + uracil <-> Water + Pseudouridine 5-phosphate | cytosol | 4.2.1.70 | (SO7_RS09655 and (SO7_RS04505 or SO7_RS16450)) or (SO7_RS11375 and SO7_RS10520 and unknown gene and SO7_RS06455 and unknown genes | -